# Protein export - Endosymbiont of Bathymodiolus septemdierum
KEGG pathway ebh03060
Organism: Endosymbiont of Bathymodiolus septemdierum (Prokaryotes > Bacteria > other Gammaproteobacteria > unclassified Gammaproteobacteria)
Derived from the reference map by orthology, which does not show that the pathway is active here.
Class: Genetic Information Processing > Folding, sorting and degradation

Genes
  secA (BSEPE_0017): preprotein translocase subunit SecA [K03070; EC 7.4.2.8]
  secD (BSEPE_0135): preprotein translocase subunit SecD [K03072]
  secE (BSEPE_0432): preprotein translocase subunit SecE [K03073]
  secF (BSEPE_0136): preprotein translocase subunit SecF [K03074]
  secG (BSEPE_1521): preprotein translocase subunit SecG [K03075]
  secY (BSEPE_0292): preprotein translocase subunit SecY [K03076]
  lepB (BSEPE_0775): signal peptidase I [K03100; EC 3.4.21.89]
  lspA (BSEPE_0515): signal peptidase II [K03101; EC 3.4.23.36]
  sRP5 (BSEPE_0806): signal recognition particle subunit SRP54 [K03106; EC 3.6.5.4]
  ftsY (BSEPE_1141): fused signal recognition particle receptor [K03110]
  tatA (BSEPE_0409): sec-independent protein translocase protein TatA [K03116]
  tatB (BSEPE_0408): sec-independent protein translocase protein TatB [K03117]
  tatC (BSEPE_0407): sec-independent protein translocase protein TatC [K03118]
  yajC (BSEPE_0134): preprotein translocase subunit YajC [K03210]
  yidC (BSEPE_1493): YidC/Oxa1 family membrane protein insertase [K03217]
